Pathway: Nucleotide metabolism - Luteibacter pinisoli
KEGG pathway lpy01232
Organism: Luteibacter pinisoli (Prokaryotes > Bacteria > other Gammaproteobacteria > Luteibacter)
Projected from a reference pathway through KEGG orthologs, so not all of it need apply to this organism.
Class: Pathway map

Deoxyribonucleotide biosynthesis, ADP/GDP/CDP/UDP => dATP/dGTP/dCTP/dUTP (module M00053, complete in this genome):
(1) ADP => dADP. dADP + Thioredoxin disulfide + H2O <=> Thioredoxin + ADP (R02017, EC 1.17.4.1). Catalysed by ribonucleoside-diphosphate reductase alpha chain: FIV34_17795, FIV34_19240; ribonucleoside-diphosphate reductase beta chain: FIV34_19245.
(2) dADP <=> dATP. ATP + dADP <=> ADP + dATP (R01137, EC 2.7.4.6). Catalysed by nucleoside-diphosphate kinase: FIV34_10400.
(3) New starting compound: GDP => dGDP. dGDP + Thioredoxin disulfide + H2O <=> GDP + Thioredoxin (R02019, EC 1.17.4.1). Catalysed by ribonucleoside-diphosphate reductase alpha chain: FIV34_17795, FIV34_19240; ribonucleoside-diphosphate reductase beta chain: FIV34_19245.
(4) dGDP <=> dGTP. ATP + dGDP <=> ADP + dGTP (R01857, EC 2.7.4.6). Catalysed by nucleoside-diphosphate kinase: FIV34_10400.
(5) New starting compound: CDP => dCDP. dCDP + Thioredoxin disulfide + H2O <=> Thioredoxin + CDP (R02024, EC 1.17.4.1). Catalysed by ribonucleoside-diphosphate reductase alpha chain: FIV34_17795, FIV34_19240; ribonucleoside-diphosphate reductase beta chain: FIV34_19245.
(6) dCDP <=> dCTP. ATP + dCDP <=> ADP + dCTP (R02326, EC 2.7.4.6). Catalysed by nucleoside-diphosphate kinase: FIV34_10400.
(7) New starting compound: UDP <=> dUDP. dUDP + Thioredoxin disulfide + H2O <=> Thioredoxin + UDP (R02018, EC 1.17.4.1). Catalysed by ribonucleoside-diphosphate reductase alpha chain: FIV34_17795, FIV34_19240; ribonucleoside-diphosphate reductase beta chain: FIV34_19245.
(8) dUDP <=> dUTP. ATP + dUDP <=> ADP + dUTP (R02331, EC 2.7.4.6). Catalysed by nucleoside-diphosphate kinase: FIV34_10400.

Pyrimidine deoxyribonucleotide biosynthesis, UDP => dTTP (module M00938, complete in this genome):
(1) UDP <=> dUDP. Reaction R02018 (FIV34_17795, FIV34_19240, FIV34_19245), as in step 7 of module M00053.
(2) dUDP <=> dUTP. Reaction R02331 (FIV34_10400), as in step 8 of module M00053.
(3) dUTP => dUMP. dUTP + H2O <=> dUMP + Diphosphate (R02100, EC 3.6.1.23). Catalysed by dUTP diphosphatase: FIV34_19745.
(4) dUMP => dTMP. dUMP + 5,10-Methylenetetrahydrofolate <=> Dihydrofolate + dTMP (R02101, EC 2.1.1.45). Catalysed by thymidylate synthase: FIV34_15235.
(5) dTMP => dTDP. ATP + dTMP <=> ADP + dTDP (R02094, EC 2.7.4.9). Catalysed by dTMP kinase: FIV34_06330.
(6) dTDP <=> dTTP. ATP + dTDP <=> ADP + dTTP (R02093, EC 2.7.4.6). Catalysed by nucleoside-diphosphate kinase: FIV34_10400.

Guanine ribonucleotide biosynthesis, IMP => GDP,GTP (module M00050, complete in this genome):
(1) IMP => Xanthosine 5'-phosphate. IMP + NAD+ + H2O <=> Xanthosine 5'-phosphate + NADH + H+ (R01130, EC 1.1.1.205). Catalysed by IMP dehydrogenase: guaB (FIV34_10350).
(2) Xanthosine 5'-phosphate => GMP. ATP + Xanthosine 5'-phosphate + Ammonia <=> AMP + Diphosphate + GMP (R01230, EC 6.3.5.2). Catalysed by GMP synthase (glutamine-hydrolysing): guaA (FIV34_10345), FIV34_19660. Alternatively: ATP + Xanthosine 5'-phosphate + L-Glutamine + H2O <=> AMP + Diphosphate + GMP + L-Glutamate (R01231, EC 6.3.5.2). Catalysed by GMP synthase (glutamine-hydrolysing): guaA, FIV34_19660.
(3) GMP <=> GDP. ATP + GMP <=> ADP + GDP (R00332, EC 2.7.4.8). Catalysed by guanylate kinase: FIV34_18290.
(4) GDP <=> GTP. ATP + GDP <=> ADP + GTP (R00330, EC 2.7.4.6). Catalysed by nucleoside-diphosphate kinase: FIV34_10400.

Pyrimidine ribonucleotide biosynthesis, UMP => UDP/UTP,CDP/CTP (module M00052, complete in this genome):
(1) UMP <=> UDP. ATP + UMP <=> ADP + UDP (R00158, EC 2.7.4.22). Catalysed by uridylate kinase: FIV34_15975.
(2) UDP <=> UTP. ATP + UDP <=> ADP + UTP (R00156, EC 2.7.4.6). Catalysed by nucleoside-diphosphate kinase: FIV34_10400.
(3) UTP => CTP. ATP + UTP + Ammonia <=> ADP + Orthophosphate + CTP (R00571, EC 6.3.4.2). Catalysed by CTP synthase: FIV34_13850. Alternatively: ATP + UTP + L-Glutamine + H2O <=> ADP + Orthophosphate + CTP + L-Glutamate (R00573, EC 6.3.4.2). Catalysed by CTP synthase: FIV34_13850.
(4) CTP <=> CDP. ATP + CDP <=> ADP + CTP (R00570, EC 2.7.4.6). Catalysed by nucleoside-diphosphate kinase: FIV34_10400.

Adenine ribonucleotide degradation, AMP => Urate (module M00958, complete in this genome):
(1) AMP => IMP. Reaction R00181. No gene is listed for this step.
(2) IMP => Inosine. IMP + H2O <=> Inosine + Orthophosphate (R01126, EC 3.1.3.5). Catalysed by 5'-nucleotidase: FIV34_14955; 5'-nucleotidase: FIV34_03115; 5'/3'-nucleotidase: surE (FIV34_13810).
(3) From the substrate of step 1: AMP => Adenosine. AMP + H2O <=> Adenosine + Orthophosphate (R00183, EC 3.1.3.5). Catalysed by 5'-nucleotidase: FIV34_14955; 5'-nucleotidase: FIV34_03115; 5'/3'-nucleotidase: surE.
(4) Adenosine => Inosine. Adenosine + H2O <=> Inosine + Ammonia (R01560, EC 3.5.4.4). Catalysed by purine-nucleoside/S-methyl-5'-thioadenosine phosphorylase / adenosine deaminase: pgeF (FIV34_17100).
(5) Inosine <=> Hypoxanthine. Inosine + Orthophosphate <=> Hypoxanthine + alpha-D-Ribose 1-phosphate (R01863, EC 2.4.2.1). Catalysed by purine-nucleoside/S-methyl-5'-thioadenosine phosphorylase / adenosine deaminase: pgeF.
(6) Hypoxanthine => Xanthine. Hypoxanthine + NAD+ + H2O <=> Xanthine + NADH + H+ (R01768, EC 1.17.1.4). Catalysed by xanthine dehydrogenase YagR molybdenum-binding subunit: FIV34_04160; xanthine dehydrogenase YagS FAD-binding subunit: FIV34_04155; xanthine dehydrogenase YagT iron-sulfur-binding subunit: paoA (FIV34_04150).
(7) Xanthine => Urate. Xanthine + NAD+ + H2O <=> Urate + NADH + H+ (R02103, EC 1.17.1.4). Catalysed by xanthine dehydrogenase YagR molybdenum-binding subunit: FIV34_04160; xanthine dehydrogenase YagS FAD-binding subunit: FIV34_04155; xanthine dehydrogenase YagT iron-sulfur-binding subunit: paoA.

Adenine ribonucleotide biosynthesis, IMP => ADP,ATP (module M00049, complete in this genome):
(1) IMP => N6-(1,2-Dicarboxyethyl)-AMP. GTP + IMP + L-Aspartate <=> GDP + Orthophosphate + N6-(1,2-Dicarboxyethyl)-AMP (R01135, EC 6.3.4.4). Catalysed by adenylosuccinate synthase: FIV34_14035.
(2) N6-(1,2-Dicarboxyethyl)-AMP => AMP. N6-(1,2-Dicarboxyethyl)-AMP <=> Fumarate + AMP (R01083, EC 4.3.2.2). Catalysed by adenylosuccinate lyase: purB (FIV34_13190).
(3) AMP <=> ADP. ATP + AMP <=> 2 ADP (R00127, EC 2.7.4.3). Catalysed by adenylate kinase: FIV34_18105.
(4) ADP <=> ATP. ATP + NDP <=> ADP + Nucleoside triphosphate (R00331, EC 2.7.4.6). Catalysed by nucleoside-diphosphate kinase: FIV34_10400.

Guanine ribonucleotide degradation, GMP => Urate (module M00959, partly present):
(1) GMP => Guanosine. GMP + H2O <=> Guanosine + Orthophosphate (R01227, EC 3.1.3.5). Catalysed by 5'-nucleotidase: FIV34_14955; 5'-nucleotidase: FIV34_03115; 5'/3'-nucleotidase: surE.
(2) Guanosine <=> Guanine. Guanosine + Orthophosphate <=> Guanine + alpha-D-Ribose 1-phosphate (R02147, EC 2.4.2.1). Catalysed by purine-nucleoside/S-methyl-5'-thioadenosine phosphorylase / adenosine deaminase: pgeF.
(3) Guanine => Xanthine. Reaction R01676. No gene is listed for this step.
(4) Xanthine => Urate. Reaction R02103 (FIV34_04160, FIV34_04155, paoA), as in step 7 of module M00958.

Further reactions:
- AMP => Adenine. AMP + H2O <=> Adenine + D-Ribose 5-phosphate (R00182, EC 3.2.2.4). Catalysed by AMP nucleosidase: FIV34_02115; pyrimidine/purine-5'-nucleotide nucleosidase: FIV34_06295.
- Adenine <=> AMP. AMP + Diphosphate <=> Adenine + 5-Phospho-alpha-D-ribose 1-diphosphate (R00190, EC 2.4.2.7). Catalysed by adenine phosphoribosyltransferase: FIV34_16930.
- Hypoxanthine => IMP. IMP + Diphosphate <=> Hypoxanthine + 5-Phospho-alpha-D-ribose 1-diphosphate (R01132, EC 2.4.2.8). Catalysed by hypoxanthine phosphoribosyltransferase: FIV34_08535.
- dGMP => Deoxyguanosine. dGMP + H2O <=> Deoxyguanosine + Orthophosphate (R01968, EC 3.1.3.5). Catalysed by 5'-nucleotidase: FIV34_14955; 5'-nucleotidase: FIV34_03115; 5'/3'-nucleotidase: surE.
- Guanine => GMP. GMP + Diphosphate <=> Guanine + 5-Phospho-alpha-D-ribose 1-diphosphate (R01229, EC 2.4.2.8). Catalysed by hypoxanthine phosphoribosyltransferase: FIV34_08535.
- dGMP <=> dGDP. ATP + dGMP <=> ADP + dGDP (R02090, EC 2.7.4.8). Catalysed by guanylate kinase: FIV34_18290.
- CMP => Cytosine. CMP + H2O <=> Cytosine + D-Ribose 5-phosphate (R00510, EC 3.2.2.10). Catalysed by pyrimidine/purine-5'-nucleotide nucleosidase: FIV34_06295.
- Cytosine => Uracil. Cytosine + H2O <=> Uracil + Ammonia (R00974, EC 3.5.4.1). Catalysed by cytosine/creatinine deaminase: FIV34_18125.
- Uracil => UMP. UMP + Diphosphate <=> Uracil + 5-Phospho-alpha-D-ribose 1-diphosphate (R00966, EC 2.4.2.9). Catalysed by uracil phosphoribosyltransferase: FIV34_06480.
- UMP => Uridine. UMP + H2O <=> Uridine + Orthophosphate (R00963, EC 3.1.3.5). Catalysed by 5'-nucleotidase: FIV34_14955; 5'-nucleotidase: FIV34_03115; 5'/3'-nucleotidase: surE.
- UMP => Uracil. UMP + H2O <=> Uracil + D-Ribose 5-phosphate (R12955, EC 3.2.2.10). Catalysed by pyrimidine/purine-5'-nucleotide nucleosidase: FIV34_06295.
- CMP => Cytidine. CMP + H2O <=> Cytidine + Orthophosphate (R00511, EC 3.1.3.5). Catalysed by 5'-nucleotidase: FIV34_14955; 5'-nucleotidase: FIV34_03115; 5'/3'-nucleotidase: surE.
- CMP <=> CDP. ATP + CMP <=> ADP + CDP (R00512, EC 2.7.4.25). Catalysed by CMP/dCMP kinase: FIV34_08025.
- dUMP => dUDP. ATP + dUMP <=> ADP + dUDP (R02098, EC 2.7.4.9). Catalysed by dTMP kinase: FIV34_06330.
- dUMP => Deoxyuridine. dUMP + H2O <=> Deoxyuridine + Orthophosphate (R02102, EC 3.1.3.5). Catalysed by 5'-nucleotidase: FIV34_14955; 5'-nucleotidase: FIV34_03115; 5'/3'-nucleotidase: surE.
- Deoxyuridine => dUMP. ATP + Deoxyuridine <=> ADP + dUMP (R02099, EC 2.7.1.21). Catalysed by thymidine kinase: FIV34_01855.
- dCMP => Deoxycytidine. dCMP + H2O <=> Deoxycytidine + Orthophosphate (R01664, EC 3.1.3.5). Catalysed by 5'-nucleotidase: FIV34_14955; 5'-nucleotidase: FIV34_03115; 5'/3'-nucleotidase: surE.
- dCMP <=> dCDP. ATP + dCMP <=> ADP + dCDP (R01665, EC 2.7.4.25). Catalysed by CMP/dCMP kinase: FIV34_08025.
- dCTP => dUTP. dCTP + H2O <=> dUTP + Ammonia (R02325, EC 3.5.4.13). Catalysed by dCTP deaminase: FIV34_07675.
- dTMP => Thymidine. dTMP + H2O <=> Thymidine + Orthophosphate (R01569, EC 3.1.3.5). Catalysed by 5'-nucleotidase: FIV34_14955; 5'-nucleotidase: FIV34_03115; 5'/3'-nucleotidase: surE.
- Thymidine => dTMP. ATP + Thymidine <=> ADP + dTMP (R01567, EC 2.7.1.21). Catalysed by thymidine kinase: FIV34_01855.
- dTMP => Thymine. dTMP + H2O <=> Thymine + 2-Deoxy-D-ribose 1-phosphate (R12956, EC 3.2.2.10). Catalysed by pyrimidine/purine-5'-nucleotide nucleosidase: FIV34_06295.
- dTTP => dTMP. dTTP + H2O <=> dTMP + Diphosphate (R11323, EC 3.6.1.9, 3.6.1.-). Catalysed by nucleoside triphosphate diphosphatase: mazG (FIV34_16620); nucleoside triphosphate pyrophosphatase: FIV34_05645.
- Adenosine <=> AMP. ATP + Adenosine <=> ADP + AMP (R00185, EC 2.7.1.20). Catalysed by adenosine kinase: FIV34_18000.
- Adenosine <=> Adenine. Adenosine + Orthophosphate <=> Adenine + alpha-D-Ribose 1-phosphate (R01561, EC 2.4.2.1). Catalysed by purine-nucleoside/S-methyl-5'-thioadenosine phosphorylase / adenosine deaminase: pgeF.
- Xanthine => Xanthosine 5'-phosphate. Xanthosine 5'-phosphate + Diphosphate <=> Xanthine + 5-Phospho-alpha-D-ribose 1-diphosphate (R02142, EC 2.4.2.8). Catalysed by hypoxanthine phosphoribosyltransferase: FIV34_08535.
- Xanthosine 5'-phosphate => Xanthosine. Xanthosine 5'-phosphate + H2O <=> Xanthosine + Orthophosphate (R02719, EC 3.1.3.5). Catalysed by 5'-nucleotidase: FIV34_14955; 5'-nucleotidase: FIV34_03115; 5'/3'-nucleotidase: surE.
- ATP => AMP. ATP + H2O <=> AMP + Diphosphate (R00087, EC 3.6.1.9). Catalysed by nucleoside triphosphate diphosphatase: mazG.
- GTP => GMP. GTP + H2O <=> GMP + Diphosphate (R00426, EC 3.6.1.9). Catalysed by nucleoside triphosphate diphosphatase: mazG.
- UTP => UMP. UTP + H2O <=> UMP + Diphosphate (R00662, EC 3.6.1.9, 3.6.1.-). Catalysed by nucleoside triphosphate diphosphatase: mazG; nucleoside triphosphate pyrophosphatase: FIV34_05645.
- CTP => CMP. CTP + H2O <=> CMP + Diphosphate (R00515, EC 3.6.1.9, 3.6.1.-). Catalysed by nucleoside triphosphate diphosphatase: mazG; nucleoside triphosphate pyrophosphatase: FIV34_05645.
- XTP => Xanthosine 5'-phosphate. XTP + H2O <=> Xanthosine 5'-phosphate + Diphosphate (R02720, EC 3.6.1.66). Catalysed by XTP/dITP diphosphohydrolase: rdgB (FIV34_18440).
- dIDP <=> dITP. ATP + dIDP <=> ADP + dITP (R03530, EC 2.7.4.6). Catalysed by nucleoside-diphosphate kinase: FIV34_10400.
- dITP => 2'-Deoxyinosine 5'-phosphate. dITP + H2O <=> 2'-Deoxyinosine 5'-phosphate + Diphosphate (R03531, EC 3.6.1.66). Catalysed by XTP/dITP diphosphohydrolase: rdgB.
- 2'-Deoxyinosine 5'-phosphate => Deoxyinosine. 2'-Deoxyinosine 5'-phosphate + H2O <=> Deoxyinosine + Orthophosphate (R12958, EC 3.1.3.5). Catalysed by 5'-nucleotidase: FIV34_14955; 5'-nucleotidase: FIV34_03115; 5'/3'-nucleotidase: surE.
- XTP => XDP. XTP + H2O <=> XDP + Orthophosphate (R12589, EC 3.6.1.73). Catalysed by inosine/xanthosine triphosphatase: yjjX (FIV34_10225).
- ITP => IDP. ITP + H2O <=> IDP + Orthophosphate (R00719, EC 3.6.1.73). Catalysed by inosine/xanthosine triphosphatase: yjjX.
- IDP <=> ITP. ATP + IDP <=> ADP + ITP (R00722, EC 2.7.4.6). Catalysed by nucleoside-diphosphate kinase: FIV34_10400.
- dAMP <=> dADP. ATP + dAMP <=> ADP + dADP (R01547, EC 2.7.4.3). Catalysed by adenylate kinase: FIV34_18105.
- dAMP => Deoxyadenosine. dAMP + H2O <=> Deoxyadenosine + Orthophosphate (R02088, EC 3.1.3.5). Catalysed by 5'-nucleotidase: FIV34_14955; 5'-nucleotidase: FIV34_03115; 5'/3'-nucleotidase: surE.

Modules complete in this genome:
- Adenine ribonucleotide biosynthesis, IMP => ADP,ATP (M00049)
- Guanine ribonucleotide biosynthesis, IMP => GDP,GTP (M00050)
- Pyrimidine ribonucleotide biosynthesis, UMP => UDP/UTP,CDP/CTP (M00052)
- Deoxyribonucleotide biosynthesis, ADP/GDP/CDP/UDP => dATP/dGTP/dCTP/dUTP (M00053)
- Pyrimidine deoxyribonucleotide biosynthesis, UDP => dTTP (M00938)
- Adenine ribonucleotide degradation, AMP => Urate (M00958)
